D-Glutamine and D-glutamate metabolism in an organism or community that the file does not name
Subsystem of 24_shewanella_putrefaciens_gca_900457045 (hariszaf/metabolic_toy_model), a genome-scale metabolic model of an organism or community that the file does not name. It holds 3 reactions and 3 genes.
The model file names no subsystems; reactions are grouped by the subsystem or pathway that their identifiers have in BiGG, VMH, KEGG or MetaCyc, so a group may be only a fragment of its pathway.

1. UDP-N-acetylmuramate:L-alanine ligase (ADP-forming), EC 6.3.2.8
   ATP + L-Alanine + UDP-MurNAc -> ADP + Phosphate + H+ + UDP-N-acetylmuramoyl-L-alanine  (cytosol)
   Genes: ENSB:gjeDcN1Zt-fyL8M

2. UDP-N-acetylmuramoyl-L-alanine:D-glutamate ligase(ADP-forming), EC 6.3.2.9
   ATP + D-Glutamate + UDP-N-acetylmuramoyl-L-alanine -> ADP + Phosphate + H+ + UDP-N-acetylmuramoyl-L-alanyl-D-glutamate  (cytosol)
   Genes: ENSB:1vbhjHL_5toBMq9

3. glutamate racemase, EC 5.1.1.3
   L-Glutamate <-> D-Glutamate  (cytosol)
   Genes: ENSB:dTw-MDlfHtE8A8K

Genes: ENSB:gjeDcN1Zt-fyL8M, ENSB:1vbhjHL_5toBMq9, ENSB:dTw-MDlfHtE8A8K